One subsystem of Gut microbiome atlas model msp_0517, a genome-scale metabolic model of Bacteroidales bacterium H10 (metagenomic species pangenome msp_0517): 12 reactions.
The model file names no subsystems; reactions are grouped by the subsystem or pathway that their identifiers have in BiGG, VMH, KEGG or MetaCyc, so a group may be only a fragment of its pathway.

1. (S)-Malate:NADP+ oxidoreductase(oxaloacetate-decarboxylating), EC 1.1.1.38, 1.1.1.39, 1.1.1.40, 4.1.1.3
   NAD + L-Malate <-> NADH + CO2 + Pyruvate  (cytosol)

2. ATP:pyruvate,water phosphotransferase, EC 2.7.9.2
   H2O + ATP + Pyruvate -> Phosphate + AMP + Phosphoenolpyruvate + H+  (cytosol)

3. ATP:pyruvate,orthophosphate phosphotransferase, EC 2.7.9.1
   PPi + AMP + Phosphoenolpyruvate -> ATP + Phosphate + Pyruvate + H+  (cytosol)

4. (S)-Malate:NADP+ oxidoreductase(oxaloacetate-decarboxylating), EC 1.1.1.38, 1.1.1.39, 1.1.1.40, 4.1.1.3
   NADP + L-Malate <-> NADPH + CO2 + Pyruvate  (cytosol)

5. NTP:pyruvate O2-phosphotransferase, EC 2.7.1.40
   Phosphoenolpyruvate + NDP -> Pyruvate + NTP  (cytosol)

6. Oxaloacetate carboxy-lyase, EC 4.1.1.3
   Oxaloacetate + H+ -> CO2 + Pyruvate  (cytosol)

7. Acetyl adenylate:CoA ligase (AMP-forming), EC 6.2.1.1
   CoA + Acetyl adenylate -> AMP + Acetyl-CoA  (cytosol)

8. Acetyl-CoA hydrolase, EC 3.1.2.1
   H2O + Acetyl-CoA -> CoA + Acetate + H+  (cytosol)

9. Acetyl-CoA:propanoate CoA-transferase, EC 2.8.3.1
   Acetyl-CoA + Propionate <-> Acetate + Propionyl-CoA  (cytosol)

10. Acetate:CoA ligase (AMP-forming), EC 6.2.1.1
   PPi + Acetyl adenylate -> ATP + Acetate + H+  (cytosol)

11. S-(2-Hydroxyacyl)glutathione hydrolase, EC 3.1.2.6
   H2O + (R)-S-Lactoylglutathione -> GSH + H+ + D-Lactate  (cytosol)

12. (R)-S-Lactoylglutathione methylglyoxal-lyase (isomerizing), EC 4.4.1.5
   (R)-S-Lactoylglutathione -> GSH + 2-Oxopropanal  (cytosol)

Subsystem: Pyruvate metabolism